One subsystem of ecoli_k12_genome (kshitijtandon/fisabio-gapseq-workshop), a genome-scale metabolic model of an organism or community that the file does not name: 5 reactions and 2 genes.

1. rxn04674, EC 2.1.1.163
   S-Adenosyl-L-methionine + Demethylphylloquinone => H+ + S-Adenosyl-homocysteine + Vitamin K1  (cytosol)
   Genes: YP_026269.1

2. 1,4-dihydroxy-2-naphthoate octaprenyltransferase, EC 2.5.1.74
   1-4-Dihydroxy-2-naphthoate + Farnesylfarnesylgeraniol => PPi + CO2 + 2-Demethylmenaquinol 8  (cytosol)
   Genes: NP_418365.1

3. S-adenosylmethione:2-demthylmenaquinole methyltransferase (menaquinone 8), EC 2.1.1.163
   S-Adenosyl-L-methionine + 2-Demethylmenaquinol 8 => H+ + S-Adenosyl-homocysteine + Menaquinol 8  (cytosol)
   Genes: YP_026269.1

4. 1-4-dihydroxy-2-naphthoate-hexaprenyltransferase, EC 2.5.1.74
   1-4-Dihydroxy-2-naphthoate + all-trans-Hexaprenyl diphosphate => PPi + CO2 + 2-[(2E,6E,10E,14E,18E)-3,7,11,15,19,23-hexamethyltetracosa-2,6,10,14,18,22-hexaen-1-yl]naphthalene-1,4-diol  (cytosol)
   Genes: NP_418365.1

5. RXN-9220, EC 2.1.1.163
   S-Adenosyl-L-methionine + 2-[(2E,6E,10E,14E,18E)-3,7,11,15,19,23-hexamethyltetracosa-2,6,10,14,18,22-hexaen-1-yl]naphthalene-1,4-diol => H+ + S-Adenosyl-homocysteine + Menaquinol6  (cytosol)
   Genes: YP_026269.1

Subsystem: menaquinol-7 biosynthesis